Automatically generated from KEGG database (eljungqvist/eciGEL): Pyrimidine metabolism
Organism: an organism or community that the file does not name
62 reactions and 30 genes.

- ATP + 2'-Deoxy-5-hydroxymethylcytidine-5'-diphosphate <=> ADP + 2'-Deoxy-5-hydroxymethylcytidine-5'-triphosphate in the cytosol. ATP:2'-deoxy-5-hydroxymethylcytidine-5'-diphosphate phosphotransferase (EC 2.7.4.6), encoded by IB49_02820. KEGG R00139. Included by getKEGGModelForOrganism (using HMMs)
- ATP + UDP <=> ADP + UTP in the cytosol. ATP:UDP phosphotransferase (EC 2.7.4.6), encoded by IB49_02820. Rhea 25101; KEGG R00156. Included by getKEGGModelForOrganism (using HMMs)
- UTP + Cytidine => UDP + CMP + H+ in the cytosol. UTP:cytidine 5'-phosphotransferase (EC 2.7.1.48), encoded by IB49_04610. KEGG R00516. Included by getKEGGModelForOrganism (using HMMs)
- ATP + Ammonia + UTP => ADP + Orthophosphate + CTP + H+ in the cytosol. UTP:ammonia ligase (ADP-forming) (EC 6.3.4.2), encoded by IB49_09500. Rhea 16600; KEGG R00571. Included by getKEGGModelForOrganism (using HMMs)
- H2O + CTP => Diphosphate + CMP + H+ in the cytosol. CTP diphosphohydrolase (diphosphate-forming); (EC 3.6.1.8, 3.6.1.9, 3.6.1.65), encoded by IB49_10460. Rhea 27765; KEGG R00515. Included by getKEGGModelForOrganism (using HMMs)
- ATP + CDP <=> ADP + CTP in the cytosol. ATP:CDP phosphotransferase (EC 2.7.4.6), encoded by IB49_02820. Rhea 25240; KEGG R00570. Included by getKEGGModelForOrganism (using HMMs)
- H2O + ATP + L-Glutamine + UTP => ADP + Orthophosphate + L-Glutamate + CTP + 2 H+ in the cytosol. UTP:L-glutamine amido-ligase (ADP-forming) (EC 6.3.4.2), encoded by IB49_09500. Rhea 26429; KEGG R00573. Included by getKEGGModelForOrganism (using HMMs)
- H2O + UTP => Diphosphate + H+ + UMP in the cytosol. Uridine triphosphate pyrophosphohydrolase (EC 3.6.1.8, 3.6.1.9), encoded by IB49_10460. Rhea 29398; KEGG R00662. Included by getKEGGModelForOrganism (using HMMs)
- ATP + UMP <=> ADP + UDP in the cytosol. ATP:UMP phosphotransferase (EC 2.7.4.4, 2.7.4.14, 2.7.4.22), encoded by IB49_16485. Rhea 24403; KEGG R00158. Included by getKEGGModelForOrganism (using HMMs)
- H2O + UMP <=> Orthophosphate + Uridine in the cytosol. uridine 5'-monophosphate phosphohydrolase (EC 3.1.3.5), encoded by IB49_08200. Rhea 29362; KEGG R00963. Included by getKEGGModelForOrganism (using HMMs)
- ATP + Uridine => ADP + H+ + UMP in the cytosol. ATP:uridine 5'-phosphotransferase (EC 2.7.1.48, 2.7.1.213), encoded by IB49_04610. Rhea 16828; KEGG R00964. Included by getKEGGModelForOrganism (using HMMs)
- H+ + Orotidine 5'-phosphate <=> CO2 + UMP in the cytosol. orotidine-5'-phosphate carboxy-lyase (UMP-forming) (EC 4.1.1.23), encoded by IB49_16020. Rhea 11599; KEGG R00965. Included by getKEGGModelForOrganism (using HMMs)
- UTP + Uridine => UDP + H+ + UMP in the cytosol. UTP:uridine 5'-phosphotransferase (EC 2.7.1.48), encoded by IB49_04610. KEGG R00967. Included by getKEGGModelForOrganism (using HMMs)
- GTP + Uridine => GDP + H+ + UMP in the cytosol. GTP:uridine 5'-phosphotransferase (EC 2.7.1.48), encoded by IB49_04610. Rhea 27653; KEGG R00968. Included by getKEGGModelForOrganism (using HMMs)
- ITP + Uridine => H+ + IDP + UMP in the cytosol. ITP:uridine 5'-phosphotransferase (EC 2.7.1.48), encoded by IB49_04610. KEGG R00970. Included by getKEGGModelForOrganism (using HMMs)
- dATP + Uridine => H+ + UMP + dADP in the cytosol. dATP:uridine 5'-phosphotransferase (EC 2.7.1.48), encoded by IB49_04610. KEGG R01549. Included by getKEGGModelForOrganism (using HMMs)
- Orthophosphate + Uridine <=> Uracil + alpha-D-Ribose 1-phosphate in the cytosol. uridine:phosphate alpha-D-ribosyltransferase (EC 2.4.2.2, 2.4.2.3), encoded by IB49_03360. Rhea 24391; KEGG R01876. Included by getKEGGModelForOrganism (using HMMs)
- Uracil + 5-Phospho-alpha-D-ribose 1-diphosphate => Diphosphate + UMP in the cytosol. UMP:diphosphate phospho-alpha-D-ribosyltransferase (EC 2.4.2.9), encoded by IB49_09385 or IB49_15980. Rhea 13020; KEGG R00966. Included by getKEGGModelForOrganism (using HMMs)
- Uracil + D-Ribose 5-phosphate <=> H2O + Pseudouridine 5'-phosphate in the cytosol. uracil hydro-lyase (adding D-ribose 5-phosphate;pseudouridine-5'-phosphate-forming) (EC 4.2.1.70), encoded by IB49_17115. Rhea 18340; KEGG R01055. Included by getKEGGModelForOrganism (using HMMs)
- Orthophosphate + Deoxyuridine <=> Uracil + 2-Deoxy-D-ribose 1-phosphate in the cytosol. deoxyuridine:orthophosphate 2-deoxy-D-ribosyltransferase; (EC 2.4.2.1, 2.4.2.2, 2.4.2.3, 2.4.2.4), encoded by IB49_03360 or IB49_03365 or IB49_18245. Rhea 22827; KEGG R02484. Included by getKEGGModelForOrganism (using HMMs)
- Orthophosphate + Thymidine <=> Thymine + 2-Deoxy-D-ribose 1-phosphate in the cytosol. thymidine:phosphate deoxy-alpha-D-ribosyltransferase (EC 2.4.2.2, 2.4.2.4), encoded by IB49_03360. Rhea 16040; KEGG R01570. Included by getKEGGModelForOrganism (using HMMs)
- Orthophosphate + Cytidine <=> Cytosine + alpha-D-Ribose 1-phosphate in the cytosol. cytidine:orthophosphate alpha-D-ribosyltransferase (EC 2.4.2.2), encoded by IB49_03360. KEGG R02296. Included by getKEGGModelForOrganism (using HMMs)
- H2O + Cytidine <=> Ammonia + Uridine in the cytosol. Cytidine aminohydrolase (EC 3.5.4.5), encoded by IB49_04245. Rhea 16072; KEGG R01878. Included by getKEGGModelForOrganism (using HMMs)
- dGTP + Uridine => H+ + UMP + dGDP in the cytosol. dGTP:uridine 5'-phosphotransferase (EC 2.7.1.48), encoded by IB49_04610. KEGG R01880. Included by getKEGGModelForOrganism (using HMMs)
- Uridine + dTTP => H+ + UMP + dTDP in the cytosol. dTTP:uridine 5'-phosphotransferase (EC 2.7.1.48), encoded by IB49_04610. KEGG R02097. Included by getKEGGModelForOrganism (using HMMs)
- ATP + dTDP <=> ADP + dTTP in the cytosol. ATP:dTDP phosphotransferase (EC 2.7.4.6), encoded by IB49_02820. Rhea 27685; KEGG R02093. Included by getKEGGModelForOrganism (using HMMs)
- dTTP + Cytidine => CMP + H+ + dTDP in the cytosol. dTTP:cytidine 5'-phosphotransferase (EC 2.7.1.48), encoded by IB49_04610. KEGG R02096. Included by getKEGGModelForOrganism (using HMMs)
- ATP + dTMP <=> ADP + dTDP in the cytosol. ATP:dTMP phosphotransferase (EC 2.7.4.9, 2.7.4.12), encoded by IB49_10320. Rhea 13520; KEGG R02094. Included by getKEGGModelForOrganism (using HMMs)
- H2O + dTTP => Diphosphate + H+ + dTMP in the cytosol. dTTP diphosphohydrolase (EC 3.6.1.9), encoded by IB49_10460. KEGG R11323. Included by getKEGGModelForOrganism (using HMMs)
- H2O + dTMP <=> Orthophosphate + Thymidine in the cytosol. thymidylate 5'-phosphohydrolase (EC 3.1.3.5, 3.1.3.35, 3.1.3.89), encoded by IB49_08200. Rhea 11083; KEGG R01569. Included by getKEGGModelForOrganism (using HMMs)
- ATP + Thymidine => ADP + H+ + dTMP in the cytosol. ATP:thymidine 5'-phosphotransferase (EC 2.7.1.21), encoded by IB49_09450. Rhea 19132; KEGG R01567. Included by getKEGGModelForOrganism (using HMMs)
- Uridine + dCTP => H+ + UMP + dCDP in the cytosol. dCTP:uridine 5'-phosphotransferase (EC 2.7.1.48), encoded by IB49_04610. KEGG R02327. Included by getKEGGModelForOrganism (using HMMs)
- ATP + dCMP <=> ADP + dCDP in the cytosol. ATP:dCMP phosphotransferase (EC 2.7.4.14, 2.7.4.25), encoded by IB49_02910 or IB49_02655. Rhea 25097; KEGG R01665. Included by getKEGGModelForOrganism (using HMMs)
- H2O + Thioredoxin disulfide + dCDP <=> CDP + Thioredoxin in the cytosol. 2'-Deoxycytidine diphosphate:oxidized-thioredoxin 2'-oxidoreductase (EC 1.17.4.1), encoded by IB49_03900 or IB49_14825 or IB49_14820 or IB49_05710. Rhea 28041; KEGG R02024. Included by getKEGGModelForOrganism (using HMMs)
- ATP + CMP <=> ADP + CDP in the cytosol. ATP:CMP phosphotransferase (EC 2.7.4.14, 2.7.4.25), encoded by IB49_02910 or IB49_02655. Rhea 11603; KEGG R00512. Included by getKEGGModelForOrganism (using HMMs)
- H2O + Thioredoxin disulfide + dUDP <=> UDP + Thioredoxin in the cytosol. 2'-Deoxyuridine 5'-diphosphate:oxidized-thioredoxin 2'-oxidoreductase (EC 1.17.4.1), encoded by IB49_03900 or IB49_14825 or IB49_14820 or IB49_05710. Rhea 28029; KEGG R02018. Included by getKEGGModelForOrganism (using HMMs)
- ATP + dCDP <=> ADP + dCTP in the cytosol. ATP:dCDP phosphotransferase (EC 2.7.4.6), encoded by IB49_02820. Rhea 27681; KEGG R02326. Included by getKEGGModelForOrganism (using HMMs)
- dCTP + Cytidine => CMP + H+ + dCDP in the cytosol. dCTP:cytidine 5'-phosphotransferase (EC 2.7.1.48), encoded by IB49_04610. KEGG R02371. Included by getKEGGModelForOrganism (using HMMs)
- Uridine + dUTP => H+ + UMP + dUDP in the cytosol. dUTP:uridine 5'-phosphotransferase (EC 2.7.1.48), encoded by IB49_04610. KEGG R02332. Included by getKEGGModelForOrganism (using HMMs)
- ATP + dUMP <=> ADP + dUDP in the cytosol. ATP:dUMP phosphotransferase (EC 2.7.4.4, 2.7.4.9), encoded by IB49_10320. Rhea 30658; KEGG R02098. Included by getKEGGModelForOrganism (using HMMs)
- ATP + dUDP <=> ADP + dUTP in the cytosol. ATP:dUDP phosphotransferase (EC 2.7.4.6), encoded by IB49_02820. Rhea 28585; KEGG R02331. Included by getKEGGModelForOrganism (using HMMs)
- H2O + dUTP => Diphosphate + H+ + dUMP in the cytosol. dUTP nucleotidohydrolase (EC 3.6.1.23, 3.6.1.-), encoded by IB49_05200. Rhea 10251; KEGG R02100. Included by getKEGGModelForOrganism (using HMMs)
- H2O + dUMP => Orthophosphate + Deoxyuridine in the cytosol. 2'-deoxyuridine 5'-monophosphate phosphohydrolase (EC 3.1.3.5, 3.1.3.89), encoded by IB49_08200. Rhea 29358; KEGG R02102. Included by getKEGGModelForOrganism (using HMMs)
- ATP + Deoxyuridine => ADP + H+ + dUMP in the cytosol. ATP:deoxyuridine 5'-phosphotransferase (EC 2.7.1.21), encoded by IB49_09450. Rhea 28209; KEGG R02099. Included by getKEGGModelForOrganism (using HMMs)
- dUTP + Cytidine => CMP + H+ + dUDP in the cytosol. dUTP:cytidine 5'-phosphotransferase (EC 2.7.1.48), encoded by IB49_04610. KEGG R02372. Included by getKEGGModelForOrganism (using HMMs)
- H2O + CMP => Orthophosphate + Cytidine in the cytosol. cytidine-5'-monophosphate phosphohydrolase (EC 3.1.3.5, 3.1.3.91), encoded by IB49_08200. Rhea 29370; KEGG R00511. Included by getKEGGModelForOrganism (using HMMs)
- ATP + Cytidine => ADP + CMP + H+ in the cytosol. ATP:cytidine 5'-phosphotransferase (EC 2.7.1.48, 2.7.1.213), encoded by IB49_04610. Rhea 24677; KEGG R00513. Included by getKEGGModelForOrganism (using HMMs)
- GTP + Cytidine => GDP + CMP + H+ in the cytosol. GTP:cytidine 5'-phosphotransferase (EC 2.7.1.48), encoded by IB49_04610. Rhea 28165; KEGG R00517. Included by getKEGGModelForOrganism (using HMMs)
- ITP + Cytidine => CMP + H+ + IDP in the cytosol. ITP:cytidine 5'-phosphotransferase (EC 2.7.1.48), encoded by IB49_04610. KEGG R00962. Included by getKEGGModelForOrganism (using HMMs)
- dATP + Cytidine => CMP + H+ + dADP in the cytosol. dATP:cytidine 5'-phosphotransferase (EC 2.7.1.48), encoded by IB49_04610. KEGG R01548. Included by getKEGGModelForOrganism (using HMMs)
- dGTP + Cytidine => CMP + H+ + dGDP in the cytosol. dGTP:cytidine 5'-phosphotransferase (EC 2.7.1.48), encoded by IB49_04610. KEGG R02091. Included by getKEGGModelForOrganism (using HMMs)
- H2O + dCMP => Orthophosphate + Deoxycytidine in the cytosol. 2'-deoxycytidine 5'-monophosphate phosphohydrolase (EC 3.1.3.5, 3.1.3.89), encoded by IB49_08200. Rhea 29366; KEGG R01664. Included by getKEGGModelForOrganism (using HMMs)
- H2O + Deoxycytidine => Ammonia + Deoxyuridine in the cytosol. deoxycytidine aminohydrolase (EC 3.5.4.5), encoded by IB49_04245. Rhea 13436; KEGG R02485. Included by getKEGGModelForOrganism (using HMMs)
- NAD+ + (S)-Dihydroorotate <=> NADH + H+ + Orotate in the cytosol. (S)-dihydroorotate:NAD+ oxidoreductase (EC 1.3.1.14), encoded by IB49_16015. Rhea 13516; KEGG R01869. Included by getKEGGModelForOrganism (using HMMs)
- Diphosphate + Orotidine 5'-phosphate <=> 5-Phospho-alpha-D-ribose 1-diphosphate + Orotate in the cytosol. Orotidine-5'-phosphate:diphosphate phospho-alpha-D-ribosyl-transferase (EC 2.4.2.10), encoded by IB49_16025. Rhea 10383; KEGG R01870. Included by getKEGGModelForOrganism (using HMMs)
- H2O + (S)-Dihydroorotate <=> H+ + N-Carbamoyl-L-aspartate in the cytosol. (S)-dihydroorotate amidohydrolase (EC 3.5.2.3), encoded by IB49_15995 or IB49_16005. Rhea 24299; KEGG R01993. Included by getKEGGModelForOrganism (using HMMs)
- ATP + Pseudouridine => ADP + H+ + Pseudouridine 5'-phosphate in the cytosol. ATP:pseudouridine 5'-phosphotransferase (EC 2.7.1.83), encoded by IB49_17110. Rhea 22451; KEGG R03315. Included by getKEGGModelForOrganism (using HMMs)
- H2O + 2',3'-Cyclic UMP => H+ + 3'-UMP in the cytosol. 2',3'-Cyclic UMP 3'-nucleotidohydrolase (EC 3.1.4.16), encoded by IB49_00850 or IB49_08200. Rhea 27881; KEGG R03538. Included by getKEGGModelForOrganism (using HMMs)
- H2O + 3'-UMP => Orthophosphate + Uridine in the cytosol. Uridine 3'-monophosphate phosphohydrolase (EC 3.1.3.6), encoded by IB49_00850 or IB49_08200. Rhea 27893; KEGG R01877. Included by getKEGGModelForOrganism (using HMMs)
- H2O + 2',3'-Cyclic CMP => H+ + 3'-CMP in the cytosol. 2',3'-Cyclic CMP 3'-nucleotidohydrolase (EC 3.1.4.16), encoded by IB49_00850 or IB49_08200. Rhea 27885; KEGG R03929. Included by getKEGGModelForOrganism (using HMMs)
- H2O + 3'-CMP => Orthophosphate + Cytidine in the cytosol. Cytidine 3'-phosphate phosphohydrolase (EC 3.1.3.6), encoded by IB49_00850 or IB49_08200. Rhea 27897; KEGG R02370. Included by getKEGGModelForOrganism (using HMMs)
- H2O + H+ + (R)-3-Ureidoisobutyrate => CO2 + Ammonia + (R)-3-Amino-2-methylpropanoate in the cytosol. (R)-3-ureidoisobutyrate amidohydrolase (EC 3.5.1.6), encoded by IB49_08770. KEGG R04666. Included by getKEGGModelForOrganism (using HMMs)

Genes: IB49_02820, IB49_16485, IB49_08200, IB49_02910, IB49_02655, IB49_04610, IB49_10460, IB49_09500, IB49_16020, IB49_09385, IB49_15980, IB49_17115, IB49_09450, IB49_03360, IB49_16015, IB49_16025, IB49_00850, IB49_04245, IB49_15995, IB49_16005, IB49_03900, IB49_14825, IB49_14820, IB49_05710, IB49_10320, IB49_05200, IB49_03365, IB49_18245, IB49_17110, IB49_08770